Methanothermobacter_A_sp_ (MetabioinfomicsLab/Sanguineti_2025_code): map00130
Organism: an organism or community that the file does not name
11 reactions and 6 genes.

1. O-Succinylbenzoate:CoA ligase (AMP-forming), EC 6.2.1.26
   ATP + CoA + Succinylbenzoate → H+ + PPi + AMP + Succinylbenzoyl-CoA  (cytosol)
   Genes: mca_mca_bin_63425_contig_83482_1000_2523
   KEGG R04030; MetaNetX MNXR104612

2. quinone reductase, EC 1.6.5.3, 7.1.1.2
   H+ + NADH + Menaquinone 7 → NAD + mql7  (cytosol)
   Genes: mca_mca_bin_63425_contig_56926_465_1508 and mca_mca_bin_63425_contig_96780_4048_1436

3. quinone reductase, EC 1.6.5.3, 7.1.1.2
   H+ + NADH + 2-Demethylmenaquinone 8 → NAD + 2-Demethylmenaquinol 8  (cytosol)
   Genes: mca_mca_bin_63425_contig_56926_465_1508 and mca_mca_bin_63425_contig_96780_4048_1436

4. L-Aspartate:2-oxoglutarate aminotransferase, EC 2.6.1.1
   2-Oxoglutarate + L-Aspartate ⇌ Oxaloacetate + L-Glutamate  (cytosol)
   Genes: mca_mca_bin_63425_contig_180027_48_1082
   KEGG R00355; MetaNetX MNXR96079

5. L-Phenylalanine:2-oxoglutarate aminotransferase, EC 2.6.1.1
   2-Oxoglutarate + L-Phenylalanine ⇌ L-Glutamate + Phenylpyruvate  (cytosol)
   Genes: mca_mca_bin_63425_contig_11474_1425_334 or mca_mca_bin_63425_contig_180027_48_1082
   MetaNetX MNXR102631

6. L-Tyrosine:2-oxoglutarate aminotransferase, EC 2.6.1.1
   2-Oxoglutarate + L-Tyrosine ⇌ L-Glutamate + p-hydroxyphenylpyruvate  (cytosol)
   Genes: mca_mca_bin_63425_contig_11474_1425_334 or mca_mca_bin_63425_contig_180027_48_1082
   KEGG R00734; MetaNetX MNXR105000

7. L-Cysteine:2-oxoglutarate aminotransferase, EC 2.6.1.1
   2-Oxoglutarate + L-Cysteine ⇌ L-Glutamate + Mercaptopyruvate  (cytosol)
   Genes: mca_mca_bin_63425_contig_180027_48_1082
   KEGG R00895, R00896; MetaNetX MNXR96990

8. L-Cysteate:2-oxoglutarate aminotransferase, EC 2.6.1.1
   2-Oxoglutarate + L-Cysteate ⇌ L-Glutamate + 3-Sulfopyruvate  (cytosol)
   Genes: mca_mca_bin_63425_contig_180027_48_1082
   KEGG R02433; MetaNetX MNXR95161

9. 3-Sulfino-L-alanine:2-oxoglutarate aminotransferase, EC 2.6.1.1
   2-Oxoglutarate + 3-Sulfinoalanine ⇌ L-Glutamate + 3-Sulfinopyruvate  (cytosol)
   Genes: mca_mca_bin_63425_contig_180027_48_1082
   KEGG R02619; MetaNetX MNXR107620

10. 2-keto-4-methylthiobutyrate transamination, EC 2.6.1.57
   L-Glutamate + 4-methylthio 2-oxobutyrate ⇌ L-Methionine + 2-Oxoglutarate  (cytosol)
   Genes: mca_mca_bin_63425_contig_11474_1425_334 or mca_mca_bin_63425_contig_180027_3_1082
   KEGG R07396; MetaNetX MNXR95923

11. L-erythro-4-Hydroxyglutamate:2-oxoglutarate aminotransferase, EC 2.6.1.1
   2-Oxoglutarate + (2S,4R)-2-amino-4-hydroxypentanedioate ⇌ L-Glutamate + (2R)-2-hydroxy-4-oxopentanedioate  (cytosol)
   Genes: mca_mca_bin_63425_contig_180027_48_1082